Path2Models BMID000000142024: Streptomycin biosynthesis
Organism: Helicobacter pylori (strain P12)
2 reactions and 2 genes.
The model assigns no subsystems; reactions are grouped by the KEGG pathway of their KEGG reaction, so a group may be only a fragment of its pathway. Arrows are two-way because the pipeline did not curate directions.

1. ATP:D-glucose 6-phosphotransferase (MNXR2720_i), EC 2.7.1.1, 2.7.1.2
   H(+) + beta-D-glucose 6-phosphate(2-) + ADP ⇌ ATP + D-glucopyranose  (intracellular)
   Genes: HPP12_1068

2. alpha-D-Glucose 1-phosphate 1,6-phosphomutase (MNXR53829_i), EC 5.4.2.2, 5.4.2.5
   beta-D-glucose 6-phosphate(2-) ⇌ alpha-D-glucose 1-phosphate(2-)  (intracellular)
   Genes: HPP12_1241